One subsystem of Gut microbiome atlas model msp_0455, a genome-scale metabolic model of Candidatus Gastranaerophilales sp1 (metagenomic species pangenome msp_0455): 16 reactions.
The model file names no subsystems; reactions are grouped by the subsystem or pathway that their identifiers have in BiGG, VMH, KEGG or MetaCyc, so a group may be only a fragment of its pathway.

reaction | equation | compartment | EC | gene rule | PMID
L-Serine hydro-lyase (adding indoleglycerol-phosphate) | L-Serine + indol -> H2O + L-Tryptophan | cytosol | 4.2.1.20 | - | -
L-Arogenate hydro-lyase (decarboxylating) | H+ + Pretyrosine -> H2O + CO2 + L-Phenylalanine | cytosol | 4.2.1.51, 4.2.1.91 | - | -
L-arogenate:NAD+ oxidoreductase | NADP + Pretyrosine -> NADPH + CO2 + L-Tyrosine | cytosol | 1.3.1.43, 1.3.1.78, 1.3.1.79 | - | -
Phosphoenolpyruvate:D-erythrose-4-phosphate | H2O + Phosphoenolpyruvate + D-Erythrose4-phosphate -> Phosphate + H+ + DAHP | cytosol | 2.5.1.54, 4.1.2.15 | - | -
2-Dehydro-3-deoxy-D-arabino-heptonate 7-phosphate phosphate-lyase | DAHP -> Phosphate + H+ + 5-Dehydroquinate | cytosol | 4.2.3.4, 4.6.1.3 | - | -
3-Dehydroquinate hydro-lyase | 5-Dehydroquinate -> H2O + 3-Dehydroshikimate | cytosol | 4.2.1.10 | - | -
(1S,2R)-1-C-(indol-3-yl)glycerol 3-phosphate | Glyceraldehyde3-phosphate + indol -> Indoleglycerol phosphate | cytosol | 4.1.2.8, 4.2.1.20 | - | -
ATP:shikimate 3-phosphotransferase | ATP + Shikimate -> ADP + 3-phosphoshikimate | cytosol | 2.7.1.71 | - | -
Phosphoenolpyruvate:3-phosphoshikimate | Phosphoenolpyruvate + 3-phosphoshikimate <-> Phosphate + H+ + 5-O--1-Carboxyvinyl-3-phosphoshikimate | cytosol | 2.5.1.19 | - | -
5-O-(1-Carboxyvinyl)-3-phosphoshikimate phosphate-lyase | 5-O--1-Carboxyvinyl-3-phosphoshikimate -> Phosphate + H+ + Chorismate | cytosol | 4.2.3.5 | - | -
Chorismate pyruvate-lyase (amino-accepting) | NH3 + Chorismate -> H2O + Pyruvate + H+ + Anthranilate | cytosol | 4.1.3.27 | - | -
Chorismate pyruvate-lyase (amino-accepting) | L-Glutamine + Chorismate -> Pyruvate + L-Glutamate + H+ + Anthranilate | cytosol | 4.1.3.27 | - | -
Chorismate pyruvatemutase | Chorismate -> Prephenate | cytosol | 5.4.99.5 | - | -
Prephenate hydro-lyase (decarboxylating) | H+ + Prephenate -> H2O + CO2 + Phenylpyruvate | cytosol | 4.2.1.51, 4.2.1.91 | - | -
Prephenate:NAD+ oxidoreductase(decarboxylating) | NAD + Prephenate -> NADH + CO2 + p-hydroxyphenylpyruvate | cytosol | 1.3.1.12, 1.3.1.43, 1.3.1.52 | - | -
1-(2-Carboxyphenylamino)-1-deoxy-D-ribulose-5-phosphate | H+ + 1-(2-carboxyphenylamino)-1-deoxyribulose 5-phosphate -> H2O + CO2 + Indoleglycerol phosphate | cytosol | 4.1.1.48 | - | -

Subsystem: Phenylalanine, tyrosine and tryptophan biosynthesis